One subsystem of EMBL GEMs Streptomyces rubidus CGMCC 4 2026, a genome-scale metabolic model of Streptomyces rubidus CGMCC 4 2026: 9 reactions and 6 genes.
The model file names no subsystems; reactions are grouped by the subsystem or pathway that their identifiers have in BiGG, VMH, KEGG or MetaCyc, so a group may be only a fragment of its pathway.

1. Alpha amylase, EC 3.2.1.1
   Starch → Dextrin  (extracellular space)
   Genes: WP_069464110.1

2. Aldehyde dehydrogenase  propanal  NAD
   H2O + NAD+ + Propanal → 2 H+ + NADH + Propionate (n-C3:0)  (cytosol)
   Genes: WP_069467401.1

3. Aldehyde dehydrogenase  aminoacetaldehyde  NAD
   H2O + NAD+ + Aminoacetaldehyde → Glycine + H+ + NADH  (cytosol)
   Genes: WP_069467401.1

4. Aldehyde dehydrogenase  hexanal  NAD, EC 1.2.1.3, 1.2.1.36, 1.2.1.48
   H2O + NAD+ + Hexanal → 2 H+ + Hexanoate (n-C6:0) + NADH  (cytosol)
   Genes: WP_069467401.1

5. Arabinose reductase, EC 1.1.1.2, 1.1.1.21
   L-Arabinose + H+ + NADPH ⇌ NADP+ + L Arabinitol  (cytosol)
   Genes: WP_069462134.1 or WP_079176097.1

6. Alpha N arabinofuranosidase
   3 H2O + Alpha L Arabinan → 3 L-Arabinose  (extracellular space)
   Genes: WP_069464023.1

7. Methyl cis aconitase
   2-Methylcitrate ⇌ Methylisocitrate  (cytosol)

8. B phosphoglucomutase, EC 5.4.2.6
   Beta D glucose 6 phosphate ⇌ Beta D Glucose 1 phosphate  (cytosol)

9. Salicin 6 phosphate glucohydrolase, EC 3.2.1.86
   H2O + Salicin 6-phosphate → D-Glucose 6-phosphate + 2 Hydroxymethyl phenol  (cytosol)
   Genes: WP_069463717.1

Genes: WP_069464110.1, WP_069467401.1, WP_069462134.1, WP_079176097.1, WP_069464023.1, WP_069463717.1

Subsystem: Carbohydrates and related molecules